AGORA2 Staphylococcus aureus 04 02981, a genome-scale metabolic model of Staphylococcus aureus 04 02981: subsystems with one or two reactions

Polycyclic aromatic hydrocarbon degradation
1. Salicylate hydroxylase (EC 1.14.13.1)
   1-Hydroxy-2-naphthoate + 2 H+ + NADH + O2 => 1,2-Naphthalenediol + CO2 + H2O + NAD+  (cytosol)
   Genes: SA2981_RS12105
2. salicylate,NADH:oxygen oxidoreductase (1-hydroxylating, decarboxylating), EC 1.14.13.1
   H+ + NADH + O2 + Salicylic acid, o-Hydroxybenzoic acid => Catechol + CO2 + H2O + NAD+  (cytosol)
   Genes: SA2981_RS12105

Benzoate degradation
1. 4-oxalocrotonate tautomerase, EC 5.3.2.6
   2-Hydroxymuconate <=> 4-Oxalocrotonate  (cytosol)
   Genes: SA2981_RS06975

Vitamin B6 metabolism
1. 4-Hydroxy-L-threonine synthase, EC 4.2.3.1
   H2O + O-Phospho-4-hydroxy-L-threonine => 4-Hydroxy-L-threonine + phosphate  (cytosol)
   Genes: SA2981_RS06790
2. Pyridoxine biosynthesis glutamine amidotransferase, EC 2.4.2.-
   Glyceraldehyde 3-phosphate + L-glutamine + D-ribulose 5-phosphate(2-) => L-glutamate + 3 H2O + H+ + phosphate + Pyridoxal 5-phosphate  (cytosol)
   Genes: SA2981_RS02665 or SA2981_RS02660

Aminobenzoate degradation
1. 4-Nitrophenyl phosphate phosphohydrolase, EC 3.1.3.1, 3.1.3.2, 3.1.3.41
   4-nitrophenyl phosphate(2-) + H2O => H+ + phosphate + 4-Hydroxynitrobenzene, p-Nitrophenol  (cytosol)
   Genes: SA2981_RS13885
2. Acylamide aminohydrolase, EC 3.5.1.4
   Benzamide + H2O => benzoate + Ammonium  (cytosol)
   Genes: SA2981_RS10625

Methane metabolism
1. D-arabino-3-Hexulose 6-phosphate formaldehyde-lyase, EC 4.1.2.43
   formaldehyde + D-ribulose 5-phosphate(2-) <=> D-arabino-6-Phospho-hex-3-ulose  (cytosol)
   Genes: SA2981_RS02920
2. 6-phospho-3-hexuloisomerase, EC 5.3.1.27
   D-arabino-6-Phospho-hex-3-ulose <=> D-Fructose 6-phosphate  (cytosol)
   Genes: SA2981_RS02925

Oxidative phosphorylation
1. Cytochrome Cbb3 oxidase (Ubiquinol), EC 1.10.3.10
   4 H+ [cytosol] + 0.5 O2 [cytosol] + Ubiquinol-8 [cytosol] => H2O [cytosol] + 4 H+ [extracellular space] + Ubiquinone-8 [cytosol]
   Genes: 703339.3.1026_10.peg or 703339.3.1027_9.peg or 703339.3.1028_11.peg or 703339.3.1029_12.peg
2. Inorganic Diphosphatase, EC 3.6.1.1
   H2O + Diphosphate => H+ + 2 phosphate  (cytosol)
   Genes: SA2981_RS10130

tRNA Charging
1. glutamyl-tRNA reductase, EC 1.2.1.70
   L-Glutamyl-tRNA(Glu) + H+ + NADPH => L-Glutamate 1-semialdehyde + NADP+ + tRNA (Glu)  (cytosol)
   Genes: SA2981_RS08595
2. Glutamyl-tRNA synthetase, EC 6.1.1.17
   ATP + L-glutamate + tRNA (Glu) => AMP + L-Glutamyl-tRNA(Glu) + Diphosphate  (cytosol)
   Genes: SA2981_RS02710

Miscellaneous
1. Carboxylic Acid Dissociation, EC 4.2.1.1
   CO2 + H2O <=> H+ + Bicarbonate  (cytosol)

Selenoamino acid metabolism
1. Cystathionine Gamma-Lyase, EC 4.4.1.1
   H2O + selenomethionine <=> 2-Oxobutanoate + Methaneselenol + Ammonium  (cytosol)
   Genes: 703339.3.441.peg

Biosynthesis of siderophore group nonribosomal peptides
1. isochorismatase, EC 3.3.2.1
   H2O + Isochorismate => 2,3-Dihydro-2,3-dihydroxybenzoate + Pyruvate  (cytosol)
   Genes: SA2981_RS13980

Nitrogen metabolism
1. nitric oxide dioxygenase, EC 1.14.12.17
   NADH + 2 Nitric oxide + 2 O2 => H+ + NAD+ + 2 Nitrate  (cytosol)
   Genes: 703339.3.243_88.peg
2. nitric oxide dioxygenase, EC 1.14.12.17
   NADPH + 2 Nitric oxide + 2 O2 => H+ + NADP+ + 2 Nitrate  (cytosol)
   Genes: 703339.3.243_88.peg

Lipoate metabolism
1. RE1944, EC 2.3.1.65
   ATP + Lipoate <=> lipoyl-AMP(1-) + Diphosphate  (cytosol)
   Genes: SA2981_RS05175 or SA2981_RS01675

Sulfur metabolism
1. sulfite reductase (NADPH2), EC 1.8.1.2
   5 H+ + 3 NADPH + Sulfite => 3 H2O + Hydrogen sulfide + 3 NADP+  (cytosol)
   Genes: 703339.3.2620_15.peg
2. Thioredoxin reductase (EC 1.8.1.9)
   H+ + NADPH + Oxidized thioredoxin <=> NADP+ + Reduced thioredoxin  (cytosol)
   Genes: SA2981_RS03940 or SA2981_RS07605

Others
1. Peptide-methionine thioredoxin-disulfide S-oxidoreductase
   H2O + Peptide-L-methionine + Oxidized thioredoxin <=> Peptide-L-methionine (R)-S-oxide + Reduced thioredoxin  (cytosol)
   Genes: SA2981_RS07300